Porphyrin and chlorophyll metabolism in Limosilactobacillus reuteri
Subsystem of Lactobacillus reuteri strain 609i (Tjmoutinho/Lactobacillus), a genome-scale metabolic model of Limosilactobacillus reuteri. It holds 15 reactions and 3 genes.
The model file names no subsystems; reactions are grouped by the subsystem or pathway that their identifiers have in BiGG, VMH, KEGG or MetaCyc, so a group may be only a fragment of its pathway.

reaction | equation | compartment | EC | gene rule | PMID
rxn06937_c: L-Glutamate:tRNA(Glu) ligase (AMP-forming) | ATP + L-Glutamate + tRNA-Glu => PPi + AMP + H+ + L-Glutamyl-tRNA-Glu | cytosol | 6.1.1.17, 6.1.1.24 | 1598_._316_._peg_._1934 | -
rxn00224_c: protoheme ferro-lyase (protoporphyrin-forming) | Protoporphyrin + Fe2+ <=> Heme + 2 H+ | cytosol | 4.99.1.1 | 1598_._316_._peg_._2016 | -
rxn02897_c: Nicotinate-nucleotide:dimethylbenzimidazole phospho-D-ribosyltransferase | Nicotinate ribonucleotide + Dimethylbenzimidazole => H+ + Niacin + alpha-Ribazole 5'-phosphate | cytosol | 2.4.2.21 | - | -
rxn03150_c: alpha-ribazole 5-phosphate phosphatase | H2O + alpha-Ribazole 5'-phosphate => Phosphate + alpha-Ribazole | cytosol | 3.1.3.73 | - | -
rxn03538_c: Adenosylcobalamin 5'-phosphate synthase | alpha-Ribazole + Adenosylcobinamide-GDP => H+ + GMP + Calomide | cytosol | 2.7.8.26 | - | -
rxn02304_c: Protoporphyrinogen-IX:oxygen oxidoreductase | 6 H2O + 2 Protoporphyrin => 3 O2 + 2 ProtoporphyrinogenIX | cytosol | 1.3.3.4 | - | -
rxn02303_c: Coproporphyrinogen:oxygen oxidoreductase(decarboxylating) | 2 H2O + 2 CO2 + ProtoporphyrinogenIX => O2 + 2 H+ + CoproporphyrinogenIII | cytosol | 1.3.3.3 | - | -
rxn02288_c: Uroporphyrinogen-III carboxy-lyase | 4 CO2 + CoproporphyrinogenIII => 4 H+ + UroporphyrinogenIII | cytosol | 4.1.1.37 | - | -
rxn02287_c: S-Adenosyl-L-methionine:uroporphyrin-III C-methyltransferase | 2 S-Adenosyl-L-methionine + UroporphyrinogenIII => 2 S-Adenosyl-homocysteine + H+ + Precorrin 2 | cytosol | 2.1.1.107 | - | -
rxn02774_c: S-Adenosyl-L-methionine:uroporphyrin-III C-methyltransferase | NAD + Precorrin 2 => NADH + 2 H+ + Sirohydrochlorin | cytosol | 1.3.1.76 | - | -
rxn02056_c: S-Adenosyl-L-methionine:uroporphyrin-III C-methyltransferase | Sirohydrochlorin + Fe2+ => 2 H+ + Siroheme | cytosol | 4.99.1.4 | - | -
rxn05029_c: ATP:cobinamide Cobeta-adenosyltransferase | ATP + H+ + Cobinamide => Triphosphate + Adenosyl cobinamide | cytosol | 2.5.1.17 | - | -
rxn03536_c: Adenosyl cobinamide kinase | ATP + Adenosyl cobinamide <=> ADP + H+ + Adenosyl cobinamide phosphate | cytosol | 2.7.1.156 | 1598_._316_._peg_._94 | -
rxn04413_c: rxn04413 | GTP + Adenosyl cobinamide <=> GDP + H+ + Adenosyl cobinamide phosphate | cytosol | 2.7.1.156 | 1598_._316_._peg_._94 | -
rxn03537_c: Adenosyl cobinamide phosphate guanyltransferase | GTP + Adenosyl cobinamide phosphate => PPi + H+ + Adenosylcobinamide-GDP | cytosol | 2.7.7.62 | - | -

Genes: 1598_._316_._peg_._1934, 1598_._316_._peg_._94, 1598_._316_._peg_._2016